blankName (QuantitativeBiology/ai-hackathon-humangem): Bile acid recycling
Organism: Homo sapiens
33 reactions and 16 genes.

1. MAR01847, EC 3.1.6.2
   H2O + sulfoglycolithocholate => glycolithocholate + H+ + sulfate  (cytosol)
   Genes: STS
   Evidence: PMID 1606923, 10049998

2. Cholate:CoA ligase (AMP-forming) (MAR01848), EC 6.2.1.7
   ATP + cholate + CoA => AMP + choloyl-CoA + PPi  (endoplasmic reticulum)
   Genes: SLC27A5 or SLC27A2
   Evidence: PMID 10749848, 10884298, 438652

3. MAR01875
   cholate [extracellular] + GSH [cytosol] + HCO3- [cytosol] <=> cholate [cytosol] + GSH [extracellular] + HCO3- [extracellular]
   Genes: SLC7A9 or SLCO1A2 or SLCO1B3
   Evidence: PMID 11076394, 11076396, 14579113

4. MAR01880
   cholate [extracellular] + glutathionyl-leukotriene C4 [cytosol] + HCO3- [cytosol] <=> cholate [cytosol] + glutathionyl-leukotriene C4 [extracellular] + HCO3- [extracellular]
   Genes: SLC7A9 or SLCO1A2 or SLCO1B3
   Evidence: PMID 11076394, 11076396, 14579113

5. MAR01881
   cholate [extracellular] + HCO3- [cytosol] + S-glutathionyl-2-4-dinitrobenzene [cytosol] <=> cholate [cytosol] + HCO3- [extracellular] + S-glutathionyl-2-4-dinitrobenzene [extracellular]
   Genes: SLC7A9 or SLCO1A2 or SLCO1B3
   Evidence: PMID 11076394, 11076396, 14579113

6. MAR01882
   cholate [extracellular] + HCO3- [cytosol] + S-glutathionyl-ethacrynic acid [cytosol] <=> cholate [cytosol] + HCO3- [extracellular] + S-glutathionyl-ethacrynic acid [extracellular]
   Genes: SLC7A9 or SLCO1A2 or SLCO1B3
   Evidence: PMID 11076394, 11076396, 14579113

7. MAR01876
   glycocholate [extracellular] + GSH [cytosol] + HCO3- [cytosol] <=> glycocholate [cytosol] + GSH [extracellular] + HCO3- [extracellular]
   Genes: SLC7A9 or SLCO1A2 or SLCO1B3
   Evidence: PMID 11076394, 11076396, 14579113

8. MAR01868
   ATP [cytosol] + glycocholate [cytosol] + H2O [cytosol] => ADP [cytosol] + glycocholate [extracellular] + H+ [cytosol] + Pi [cytosol]
   Genes: ABCB11 or ABCC3 or ABCC4 or SLC51A or SLC51B or ABCC11
   Evidence: PMID 12663868, 17404808, 11076396

9. MAR01862
   glycocholate [extracellular] + Na+ [extracellular] => glycocholate [cytosol] + Na+ [cytosol]
   Genes: SLC10A1 or SLC10A2
   Evidence: PMID 15297262

10. MAR01883
   glutathionyl-leukotriene C4 [cytosol] + glycocholate [extracellular] + HCO3- [cytosol] <=> glutathionyl-leukotriene C4 [extracellular] + glycocholate [cytosol] + HCO3- [extracellular]
   Genes: SLC7A9 or SLCO1A2 or SLCO1B3
   Evidence: PMID 11076394, 11076396, 14579113

11. MAR01886
   chenodiol [extracellular] + glutathionyl-leukotriene C4 [cytosol] + HCO3- [cytosol] <=> chenodiol [cytosol] + glutathionyl-leukotriene C4 [extracellular] + HCO3- [extracellular]
   Genes: SLC7A9 or SLCO1A2 or SLCO1B3
   Evidence: PMID 11076394, 11076396, 14579113

12. MAR01853
   ATP [cytosol] + chenodiol [cytosol] + H2O [cytosol] => ADP [cytosol] + chenodiol [extracellular] + H+ [cytosol] + Pi [cytosol]
   Genes: ABCC2 or ABCC1
   Evidence: PMID 14716480, 15209530, 15297262

13. MAR01864
   chenodiol [extracellular] + 2 Na+ [extracellular] => chenodiol [cytosol] + 2 Na+ [cytosol]
   Genes: SLC10A1 or SLC10A2
   Evidence: PMID 11076396, 11819755, 17404808, 6384004

14. MAR01887
   chenodiol [extracellular] + HCO3- [cytosol] + S-glutathionyl-2-4-dinitrobenzene [cytosol] <=> chenodiol [cytosol] + HCO3- [extracellular] + S-glutathionyl-2-4-dinitrobenzene [extracellular]
   Genes: SLC7A9 or SLCO1A2 or SLCO1B3
   Evidence: PMID 11076394, 11076396, 14579113

15. MAR01888
   chenodiol [extracellular] + HCO3- [cytosol] + S-glutathionyl-ethacrynic acid [cytosol] <=> chenodiol [cytosol] + HCO3- [extracellular] + S-glutathionyl-ethacrynic acid [extracellular]
   Genes: SLC7A9 or SLCO1A2 or SLCO1B3
   Evidence: PMID 11076394, 11076396, 14579113

16. MAR01877
   GSH [cytosol] + HCO3- [cytosol] + taurocholate [extracellular] <=> GSH [extracellular] + HCO3- [extracellular] + taurocholate [cytosol]
   Genes: SLC7A9 or SLCO1A2 or SLCO1B3
   Evidence: PMID 11076394, 11076396, 14579113

17. MAR01879
   GSH [cytosol] + HCO3- [cytosol] + taurochenodeoxycholate [extracellular] <=> GSH [extracellular] + HCO3- [extracellular] + taurochenodeoxycholate [cytosol]
   Genes: SLC7A9 or SLCO1A2 or SLCO1B3
   Evidence: PMID 11076394, 11076396, 14579113

18. MAR01884
   glycocholate [extracellular] + HCO3- [cytosol] + S-glutathionyl-2-4-dinitrobenzene [cytosol] <=> glycocholate [cytosol] + HCO3- [extracellular] + S-glutathionyl-2-4-dinitrobenzene [extracellular]
   Genes: SLC7A9 or SLCO1A2 or SLCO1B3
   Evidence: PMID 11076394, 11076396, 14579113

19. MAR01885
   glycocholate [extracellular] + HCO3- [cytosol] + S-glutathionyl-ethacrynic acid [cytosol] <=> glycocholate [cytosol] + HCO3- [extracellular] + S-glutathionyl-ethacrynic acid [extracellular]
   Genes: SLC7A9 or SLCO1A2 or SLCO1B3
   Evidence: PMID 11076394, 11076396, 14579113

20. MAR01889
   glutathionyl-leukotriene C4 [cytosol] + HCO3- [cytosol] + taurocholate [extracellular] <=> glutathionyl-leukotriene C4 [extracellular] + HCO3- [extracellular] + taurocholate [cytosol]
   Genes: SLC7A9 or SLCO1A2 or SLCO1B3
   Evidence: PMID 11076394, 11076396, 14579113

21. MAR01892
   glutathionyl-leukotriene C4 [cytosol] + HCO3- [cytosol] + taurochenodeoxycholate [extracellular] <=> glutathionyl-leukotriene C4 [extracellular] + HCO3- [extracellular] + taurochenodeoxycholate [cytosol]
   Genes: SLC7A9 or SLCO1A2 or SLCO1B3
   Evidence: PMID 11076394, 11076396, 14579113

22. MAR01890
   HCO3- [cytosol] + S-glutathionyl-2-4-dinitrobenzene [cytosol] + taurocholate [extracellular] <=> HCO3- [extracellular] + S-glutathionyl-2-4-dinitrobenzene [extracellular] + taurocholate [cytosol]
   Genes: SLC7A9 or SLCO1A2 or SLCO1B3
   Evidence: PMID 11076394, 11076396, 14579113

23. MAR01891
   HCO3- [cytosol] + S-glutathionyl-ethacrynic acid [cytosol] + taurocholate [extracellular] <=> HCO3- [extracellular] + S-glutathionyl-ethacrynic acid [extracellular] + taurocholate [cytosol]
   Genes: SLC7A9 or SLCO1A2 or SLCO1B3
   Evidence: PMID 11076394, 11076396, 14579113

24. MAR01893
   HCO3- [cytosol] + S-glutathionyl-2-4-dinitrobenzene [cytosol] + taurochenodeoxycholate [extracellular] <=> HCO3- [extracellular] + S-glutathionyl-2-4-dinitrobenzene [extracellular] + taurochenodeoxycholate [cytosol]
   Genes: SLC7A9 or SLCO1A2 or SLCO1B3
   Evidence: PMID 11076394, 11076396, 14579113

25. MAR01894
   HCO3- [cytosol] + S-glutathionyl-ethacrynic acid [cytosol] + taurochenodeoxycholate [extracellular] <=> HCO3- [extracellular] + S-glutathionyl-ethacrynic acid [extracellular] + taurochenodeoxycholate [cytosol]
   Genes: SLC7A9 or SLCO1A2 or SLCO1B3
   Evidence: PMID 11076394, 11076396, 14579113

26. MAR01872
   ATP [cytosol] + H2O [cytosol] + taurochenodeoxycholate [cytosol] => ADP [cytosol] + H+ [cytosol] + Pi [cytosol] + taurochenodeoxycholate [extracellular]
   Genes: ABCB11 or ABCC1 or ABCC3 or ABCC4 or SLC51A or SLC51B
   Evidence: PMID 12663868, 17404808, 11076396

27. MAR01866
   2 Na+ [extracellular] + taurochenodeoxycholate [extracellular] => 2 Na+ [cytosol] + taurochenodeoxycholate [cytosol]
   Genes: SLC10A1 or SLC10A2
   Evidence: PMID 11076396, 11819755, 17404808, 6384004

28. MAR01870
   ATP [cytosol] + H2O [cytosol] + taurocholate [cytosol] => ADP [cytosol] + H+ [cytosol] + Pi [cytosol] + taurocholate [extracellular]
   Genes: ABCB11 or ABCC3 or ABCC4 or SLC51A or SLC51B or ABCC11
   Evidence: PMID 12663868, 17404808, 11076396

29. MAR01865
   2 Na+ [extracellular] + taurocholate [extracellular] => 2 Na+ [cytosol] + taurocholate [cytosol]
   Genes: SLC10A1 or SLC10A2
   Evidence: PMID 11076396, 11819755, 17404808, 6384004

30. MAR01863
   glycocholate [extracellular] + 2 Na+ [extracellular] => glycocholate [cytosol] + 2 Na+ [cytosol]
   Genes: SLC10A1 or SLC10A2
   Evidence: PMID 11076396, 11819755, 17404808, 6384004

31. MAR01896
   ATP [cytosol] + bilirubin-bisglucuronoside [cytosol] + H2O [cytosol] => ADP [cytosol] + bilirubin-bisglucuronoside [extracellular] + H+ [cytosol] + Pi [cytosol]
   Genes: ABCC2 or ABCC1 or ABCC3
   Evidence: PMID 16983557, 16847695

32. MAR01867
   glycochenodeoxycholate [extracellular] + 2 Na+ [extracellular] => glycochenodeoxycholate [cytosol] + 2 Na+ [cytosol]
   Genes: SLC10A1 or SLC10A2
   Evidence: PMID 11076396, 11819755, 17404808, 6384004

33. MAR01874
   ATP [cytosol] + glycochenodeoxycholate [cytosol] + H2O [cytosol] => ADP [cytosol] + glycochenodeoxycholate [extracellular] + H+ [cytosol] + Pi [cytosol]
   Genes: ABCB11 or ABCC3 or ABCC4 or SLC51A or SLC51B
   Evidence: PMID 12663868, 17404808, 11076396